halo_metacycmodel_50 (Halo-GEM): N10-formyl-tetrahydrofolate biosynthesis
Organism: an organism that the file does not name
9 reactions and 12 genes.

1. methenyltetrahydrofolate synthetase;5-formyltetrahydrofolate cycloligase;5,10-methenyltetrahydrofolate synthetase;5-formyltetrahydrofolate cyclo-ligase, EC 6.3.3.2
   ATP + N5-Formyl-THF-Glu-N -> 5-10-METHENYL-THF-GLU-N + ADP + phosphate  (system)
   Genes: g1951

2. NADP-dependent methylene tetrahydrofolate dehydrogenase;NADP+-dependent methylenetetrahydrofolate dehydrogenase;NADP-dependent methylenetetrahydrofolate dehydrogenase;5,10-methylenetetrahydrofolate:NADP+ oxidoreductase, EC 1.5.1.5
   (-)CH2H4folate + NADP+ <-> 5-10-METHENYL-THF-GLU-N + NADPH  (system)
   Genes: g2507 or g3915

3. methenyl tetrahydrofolate cyclohydrolase;methenyltetrahydrofolate cyclohydrolase;5,10-methenyltetrahydrofolate 5-hydrolase (decyclizing);5,10-methenyl-tetrahydropteroyl-[gamma-Glu] 5-hydrolase (decyclizing), EC 3.5.4.9
   5-10-METHENYL-THF-GLU-N + H2O <-> FORMYL-THF-GLU-N + H+  (system)
   Genes: g2507 or g3915

4. cob(I)alamin-dependent methionine synthase, EC 2.1.1.13
   5-METHYL-THF-GLU-N + L-homocysteine -> L-methionine + H4PteGlun  (system)
   Genes: g3853

5. serine hydroxymethyltransferase;5,10-methylenetetrahydrofolate:glycine hydroxymethyltransferase, EC 2.1.2.1
   L-serine + H4PteGlun <-> glycine + (-)CH2H4folate + H2O  (system)
   Genes: g0652 or g2359

6. gcv system;glycine decarboxylase;glycine cleavage complex
   glycine + NAD+ + H4PteGlun <-> ammonium + CO2 + (-)CH2H4folate + NADH  (system)
   Genes: g3930 or g3933

7. 5,10-methylenetetrahydrofolate reductase;methylene tetrahydrofolate reductase, EC 1.5.1.20
   (-)CH2H4folate + NADH + H+ -> 5-METHYL-THF-GLU-N + NAD+  (system)
   Genes: g1988 or g2505

8. dTMP synthase;thymidylate synthase;5,10-methylenetetrahydrofolate:dUMP C-methyltransferase, EC 2.1.1.45
   dUMP + (-)CH2H4folate -> DIHYDROFOLATE-GLU-N + dTMP  (system)
   Genes: g0598

9. dihydrofolate reductase, EC 1.5.1.3
   DIHYDROFOLATE-GLU-N + NADPH + H+ -> NADP+ + H4PteGlun  (system)
   Genes: g0597